# Cardiolipin Biosynthesis CL(i-13:0/18:2(9Z,11Z)/19:0/21:0) (SMP0324034)

Organism: Mus musculus
Category: Metabolite Pathway / Metabolic

## Description
Cardiolipin (CL) is an important component of the inner mitochondrial membrane where it constitutes about 20% of the total lipid composition. It is essential for the optimal function of numerous enzymes that are involved in mitochondrial energy metabolism (Wikipedia). Cardiolipin biosynthesis occurs mainly in the mitochondria, but there also exists an alternative synthesis route for CDP-diacylglycerol that takes place in the endoplasmic reticulum. This second route may supplement this pathway. All membrane-localized enzymes are coloured dark green in the image. First, dihydroxyacetone phosphate (or glycerone phosphate) from glycolysis is used by the cytosolic enzyme glycerol-3-phosphate dehydrogenase [NAD(+)] to synthesize sn-glycerol 3-phosphate. Second, the mitochondrial outer membrane enzyme glycerol-3-phosphate acyltransferase esterifies an acyl-group to the sn-1 position of sn-glycerol 3-phosphate to form 1-acyl-sn-glycerol 3-phosphate (lysophosphatidic acid or LPA). Third, the enzyme 1-acyl-sn-glycerol-3-phosphate acyltransferase converts LPA into phosphatidic acid (PA or 1,2-diacyl-sn-glycerol 3-phosphate) by esterifying an acyl-group to the sn-2 position of the glycerol backbone. PA is then transferred to the inner mitochondrial membrane to continue cardiolipin synthesis. Fourth, magnesium-dependent phosphatidate cytidylyltransferase catalyzes the conversion of PA into CDP-diacylglycerol. Fifth, CDP-diacylglycerol--glycerol-3-phosphate 3-phosphatidyltransferase synthesizes phosphatidylglycerophosphate (PGP). Sixth, phosphatidylglycerophosphatase and protein-tyrosine phosphatase dephosphorylates PGP to form phosphatidylglycerol (PG). Last, cardiolipin synthase catalyzes the synthesis of cardiolipin by transferring a phosphatidyl group from a second CDP-diacylglycerol to PG. It requires a divalent metal cation cofactor.

## References
PMID 3027100, PMID 3755721, PMID 3015943, PMID 1721057, PMID 16682971, PMID 16141072